Pathway: Biosynthesis of secondary metabolites - Parasphingopyxis sp. CP4 (part 1 of 2)
KEGG pathway parp01110
Organism: Parasphingopyxis sp. CP4 (Prokaryotes > Bacteria > Alphaproteobacteria > Parasphingopyxis)
Projected from a reference pathway through KEGG orthologs, so not all of it need apply to this organism.
Only part of this genome's gene assignments is listed here.
Class: Pathway map

Valine/isoleucine biosynthesis, pyruvate => valine / 2-oxobutanoate => isoleucine (module M00019, complete in this genome)
1. Pyruvate <=> (S)-2-Acetolactate. (S)-2-Acetolactate + CO2 <=> 2 Pyruvate (R00226, EC 2.2.1.6). Catalysed by acetolactate synthase I/II/III large subunit: ilvB (HFP51_03055), HFP51_03420, HFP51_07065; acetolactate synthase I/III small subunit: ilvN (HFP51_03050).
2. (S)-2-Acetolactate <=> 3-Hydroxy-3-methyl-2-oxobutanoic acid (R05071, EC 1.1.1.86). Catalysed by ketol-acid reductoisomerase: ilvC (HFP51_03040).
3. 3-Hydroxy-3-methyl-2-oxobutanoic acid <=> (R)-2,3-Dihydroxy-3-methylbutanoate. (R)-2,3-Dihydroxy-3-methylbutanoate + NADP+ <=> 3-Hydroxy-3-methyl-2-oxobutanoic acid + NADPH + H+ (R04440, EC 1.1.1.86). Catalysed by ketol-acid reductoisomerase: ilvC.
* Alternative to steps 2-3: (S)-2-Acetolactate => (R)-2,3-Dihydroxy-3-methylbutanoate. (R)-2,3-Dihydroxy-3-methylbutanoate + NADP+ <=> (S)-2-Acetolactate + NADPH + H+ (R04439, EC 1.1.1.86). Catalysed by ketol-acid reductoisomerase: ilvC.
4. (R)-2,3-Dihydroxy-3-methylbutanoate <=> 3-Methyl-2-oxobutanoic acid. (R)-2,3-Dihydroxy-3-methylbutanoate <=> 3-Methyl-2-oxobutanoic acid + H2O (R04441, EC 4.2.1.9). Catalysed by dihydroxy-acid dehydratase: ilvD (HFP51_05265).
5. 3-Methyl-2-oxobutanoic acid <=> L-Valine. L-Valine + 2-Oxoglutarate <=> 3-Methyl-2-oxobutanoic acid + L-Glutamate (R01214, EC 2.6.1.42). Catalysed by branched-chain amino acid aminotransferase: HFP51_01690, HFP51_14190.
6. New starting compound: 2-Oxobutanoate <=> (S)-2-Aceto-2-hydroxybutanoate. Pyruvate + 2-Oxobutanoate <=> (S)-2-Aceto-2-hydroxybutanoate + CO2 (R08648, EC 2.2.1.6). Catalysed by acetolactate synthase I/II/III large subunit: ilvB, HFP51_03420, HFP51_07065; acetolactate synthase I/III small subunit: ilvN.
7. (S)-2-Aceto-2-hydroxybutanoate <=> (R)-3-Hydroxy-3-methyl-2-oxopentanoate (R05069, EC 1.1.1.86). Catalysed by ketol-acid reductoisomerase: ilvC.
8. (R)-3-Hydroxy-3-methyl-2-oxopentanoate <=> (R)-2,3-Dihydroxy-3-methylpentanoate. (R)-2,3-Dihydroxy-3-methylpentanoate + NADP+ <=> (R)-3-Hydroxy-3-methyl-2-oxopentanoate + NADPH + H+ (R05068, EC 1.1.1.86). Catalysed by ketol-acid reductoisomerase: ilvC.
9. (R)-2,3-Dihydroxy-3-methylpentanoate <=> (S)-3-Methyl-2-oxopentanoic acid. (R)-2,3-Dihydroxy-3-methylpentanoate <=> (S)-3-Methyl-2-oxopentanoic acid + H2O (R05070, EC 4.2.1.9). Catalysed by dihydroxy-acid dehydratase: ilvD.
10. (S)-3-Methyl-2-oxopentanoic acid <=> L-Isoleucine. L-Isoleucine + 2-Oxoglutarate <=> (S)-3-Methyl-2-oxopentanoic acid + L-Glutamate (R02199, EC 2.6.1.42). Catalysed by branched-chain amino acid aminotransferase: HFP51_01690, HFP51_14190.

Histidine biosynthesis, PRPP => histidine (module M00026, complete in this genome)
1. 5-Phospho-alpha-D-ribose 1-diphosphate <=> 1-(5-Phospho-D-ribosyl)-ATP. 1-(5-Phospho-D-ribosyl)-ATP + Diphosphate <=> ATP + 5-Phospho-alpha-D-ribose 1-diphosphate (R01071, EC 2.4.2.17). Catalysed by ATP phosphoribosyltransferase: HFP51_09495; ATP phosphoribosyltransferase regulatory subunit: HFP51_07965.
2. 1-(5-Phospho-D-ribosyl)-ATP <=> Phosphoribosyl-AMP. 1-(5-Phospho-D-ribosyl)-ATP + H2O <=> Phosphoribosyl-AMP + Diphosphate (R04035, EC 3.6.1.31). Catalysed by phosphoribosyl-ATP pyrophosphohydrolase: HFP51_11965.
3. Phosphoribosyl-AMP <=> 5-(5-Phospho-D-ribosylaminoformimino)-1-(5-phosphoribosyl)-imidazole-4-carboxamide. Phosphoribosyl-AMP + H2O <=> 5-(5-Phospho-D-ribosylaminoformimino)-1-(5-phosphoribosyl)-imidazole-4-carboxamide (R04037, EC 3.5.4.19). Catalysed by phosphoribosyl-AMP cyclohydrolase: hisI (HFP51_03705).
4. 5-(5-Phospho-D-ribosylaminoformimino)-1-(5-phosphoribosyl)-imidazole-4-carboxamide <=> N-(5'-Phospho-D-1'-ribulosylformimino)-5-amino-1-(5''-phospho-D-ribosyl)-4-imidazolecarboxamide (R04640, EC 5.3.1.16). Catalysed by phosphoribosylformimino-5-aminoimidazole carboxamide ribotide isomerase: hisA (HFP51_11980).
5. N-(5'-Phospho-D-1'-ribulosylformimino)-5-amino-1-(5''-phospho-D-ribosyl)-4-imidazolecarboxamide <=> D-erythro-1-(Imidazol-4-yl)glycerol 3-phosphate. N-(5'-Phospho-D-1'-ribulosylformimino)-5-amino-1-(5''-phospho-D-ribosyl)-4-imidazolecarboxamide + L-Glutamine <=> D-erythro-1-(Imidazol-4-yl)glycerol 3-phosphate + 1-(5'-Phosphoribosyl)-5-amino-4-imidazolecarboxamide + L-Glutamate (R04558, EC 4.3.2.10). Catalysed by imidazole glycerol-phosphate synthase subunit HisF: hisF (HFP51_11975); imidazole glycerol-phosphate synthase subunit HisH: hisH (HFP51_11985).
6. D-erythro-1-(Imidazol-4-yl)glycerol 3-phosphate <=> 3-(Imidazol-4-yl)-2-oxopropyl phosphate. D-erythro-1-(Imidazol-4-yl)glycerol 3-phosphate <=> 3-(Imidazol-4-yl)-2-oxopropyl phosphate + H2O (R03457, EC 4.2.1.19). Catalysed by imidazoleglycerol-phosphate dehydratase: hisB (HFP51_11990).
7. 3-(Imidazol-4-yl)-2-oxopropyl phosphate <=> L-Histidinol phosphate. L-Histidinol phosphate + 2-Oxoglutarate <=> 3-(Imidazol-4-yl)-2-oxopropyl phosphate + L-Glutamate (R03243, EC 2.6.1.9). Catalysed by histidinol-phosphate aminotransferase: HFP51_11080.
8. L-Histidinol phosphate <=> L-Histidinol. L-Histidinol phosphate + H2O <=> L-Histidinol + Orthophosphate (R03013, EC 3.1.3.15). Catalysed by histidinol-phosphatase: hisN (HFP51_11040).
9. L-Histidinol <=> L-Histidinal. L-Histidinol + NAD+ <=> L-Histidinal + NADH + H+ (R03012, EC 1.1.1.23). Catalysed by histidinol dehydrogenase: hisD (HFP51_09500).
10. L-Histidinal <=> L-Histidine. L-Histidinal + H2O + NAD+ <=> L-Histidine + NADH + H+ (R01163, EC 1.1.1.23). Catalysed by histidinol dehydrogenase: hisD.

Shikimate pathway, phosphoenolpyruvate + erythrose-4P => chorismate (module M00022, complete in this genome)
1. Phosphoenolpyruvate + D-Erythrose 4-phosphate <=> 2-Dehydro-3-deoxy-D-arabino-heptonate 7-phosphate. Phosphoenolpyruvate + D-Erythrose 4-phosphate + H2O <=> 2-Dehydro-3-deoxy-D-arabino-heptonate 7-phosphate + Orthophosphate (R01826, EC 2.5.1.54). Catalysed by 3-deoxy-7-phosphoheptulonate synthase: HFP51_03350.
2. 2-Dehydro-3-deoxy-D-arabino-heptonate 7-phosphate <=> 3-Dehydroquinate. 2-Dehydro-3-deoxy-D-arabino-heptonate 7-phosphate <=> 3-Dehydroquinate + Orthophosphate (R03083, EC 4.2.3.4). Catalysed by 3-dehydroquinate synthase: HFP51_02475.
3. 3-Dehydroquinate <=> 3-Dehydroshikimate. 3-Dehydroquinate <=> 3-Dehydroshikimate + H2O (R03084, EC 4.2.1.10). Catalysed by 3-dehydroquinate dehydratase II: aroQ (HFP51_07075).
4. 3-Dehydroshikimate <=> Shikimate. Shikimate + NADP+ <=> 3-Dehydroshikimate + NADPH + H+ (R02413, EC 1.1.1.25). Catalysed by shikimate dehydrogenase: aroE (HFP51_11225).
5. Shikimate <=> Shikimate 3-phosphate. ATP + Shikimate <=> ADP + Shikimate 3-phosphate (R02412, EC 2.7.1.71). Catalysed by shikimate kinase: HFP51_02480.
6. Shikimate 3-phosphate <=> 5-O-(1-Carboxyvinyl)-3-phosphoshikimate. Phosphoenolpyruvate + Shikimate 3-phosphate <=> Orthophosphate + 5-O-(1-Carboxyvinyl)-3-phosphoshikimate (R03460, EC 2.5.1.19). Catalysed by 3-phosphoshikimate 1-carboxyvinyltransferase: aroA (HFP51_06870).
7. 5-O-(1-Carboxyvinyl)-3-phosphoshikimate <=> Chorismate. 5-O-(1-Carboxyvinyl)-3-phosphoshikimate <=> Chorismate + Orthophosphate (R01714, EC 4.2.3.5). Catalysed by chorismate synthase: aroC (HFP51_08000).

Tryptophan biosynthesis, chorismate => tryptophan (module M00023, complete in this genome)
1. Chorismate <=> Anthranilate. Chorismate + Ammonia <=> Anthranilate + Pyruvate + H2O (R00985, EC 4.1.3.27). Catalysed by anthranilate synthase component I: trpE (HFP51_05400); anthranilate synthase component II: HFP51_05420. Alternatively: Chorismate + L-Glutamine <=> Anthranilate + Pyruvate + L-Glutamate (R00986, EC 4.1.3.27). Catalysed by anthranilate synthase component I: trpE; anthranilate synthase component II: HFP51_05420.
2. Anthranilate <=> N-(5-Phospho-D-ribosyl)anthranilate. N-(5-Phospho-D-ribosyl)anthranilate + Diphosphate <=> Anthranilate + 5-Phospho-alpha-D-ribose 1-diphosphate (R01073, EC 2.4.2.18). Catalysed by anthranilate phosphoribosyltransferase: trpD (HFP51_05430).
3. N-(5-Phospho-D-ribosyl)anthranilate <=> 1-(2-Carboxyphenylamino)-1-deoxy-D-ribulose 5-phosphate (R03509, EC 5.3.1.24). Catalysed by phosphoribosylanthranilate isomerase: HFP51_03795.
4. 1-(2-Carboxyphenylamino)-1-deoxy-D-ribulose 5-phosphate <=> Indoleglycerol phosphate. 1-(2-Carboxyphenylamino)-1-deoxy-D-ribulose 5-phosphate <=> Indoleglycerol phosphate + CO2 + H2O (R03508, EC 4.1.1.48). Catalysed by indole-3-glycerol phosphate synthase: trpC (HFP51_05435).
5. Indoleglycerol phosphate <=> L-Tryptophan. L-Serine + Indoleglycerol phosphate <=> L-Tryptophan + D-Glyceraldehyde 3-phosphate + H2O (R02722, EC 4.2.1.20). Catalysed by tryptophan synthase alpha chain: HFP51_03785; tryptophan synthase beta chain: trpB (HFP51_03790).

Glyoxylate cycle (module M00012, complete in this genome)
1. Acetyl-CoA + Oxaloacetate <=> Citrate. Citrate + CoA <=> Acetyl-CoA + H2O + Oxaloacetate (R00351, EC 2.3.3.1). Catalysed by citrate synthase: HFP51_05465.
2. Citrate <=> cis-Aconitate. Citrate <=> cis-Aconitate + H2O (R01325, EC 4.2.1.3). Catalysed by aconitate hydratase A / 2-methylisocitrate dehydratase: acnA (HFP51_12740).
3. cis-Aconitate <=> Isocitrate. Isocitrate <=> cis-Aconitate + H2O (R01900, EC 4.2.1.3). Catalysed by aconitate hydratase A / 2-methylisocitrate dehydratase: acnA.
4. Isocitrate <=> Glyoxylate. Isocitrate <=> Succinate + Glyoxylate (R00479, EC 4.1.3.1). Catalysed by isocitrate/methylisocitrate lyase: aceA (HFP51_12335).
5. Acetyl-CoA + Glyoxylate <=> (S)-Malate. (S)-Malate + CoA <=> Acetyl-CoA + H2O + Glyoxylate (R00472, EC 2.3.3.9). Catalysed by malate synthase: HFP51_03630.
6. (S)-Malate <=> Oxaloacetate. (S)-Malate + NAD+ <=> Oxaloacetate + NADH + H+ (R00342, EC 1.1.1.37). Catalysed by malate dehydrogenase: mdh (HFP51_08380).

Threonine biosynthesis, aspartate => homoserine => threonine (module M00018, complete in this genome)
1. L-Aspartate <=> 4-Phospho-L-aspartate. ATP + L-Aspartate <=> ADP + 4-Phospho-L-aspartate (R00480, EC 2.7.2.4). Catalysed by aspartate kinase: HFP51_07780.
2. 4-Phospho-L-aspartate <=> L-Aspartate 4-semialdehyde. L-Aspartate 4-semialdehyde + Orthophosphate + NADP+ <=> 4-Phospho-L-aspartate + NADPH + H+ (R02291, EC 1.2.1.11). Catalysed by aspartate-semialdehyde dehydrogenase: HFP51_04985.
3. L-Aspartate 4-semialdehyde <=> L-Homoserine. L-Homoserine + NAD+ <=> L-Aspartate 4-semialdehyde + NADH + H+ (R01773, EC 1.1.1.3). Catalysed by homoserine dehydrogenase: HFP51_08160. Alternatively: L-Homoserine + NADP+ <=> L-Aspartate 4-semialdehyde + NADPH + H+ (R01775, EC 1.1.1.3). Catalysed by homoserine dehydrogenase: HFP51_08160.
4. L-Homoserine <=> O-Phospho-L-homoserine. ATP + L-Homoserine <=> ADP + O-Phospho-L-homoserine (R01771, EC 2.7.1.39). Catalysed by homoserine kinase type II: thrB (HFP51_06070).
5. O-Phospho-L-homoserine <=> L-Threonine. O-Phospho-L-homoserine + H2O <=> L-Threonine + Orthophosphate (R01466, EC 4.2.3.1). Catalysed by threonine synthase: HFP51_01610, HFP51_09030.

Lycopene biosynthesis, geranylgeranyl-PP => lycopene (module M00097, complete in this genome)
1. Geranylgeranyl diphosphate <=> Prephytoene diphosphate. 2 Geranylgeranyl diphosphate <=> Diphosphate + Prephytoene diphosphate (R02065, EC 2.5.1.32). Catalysed by 15-cis-phytoene synthase: HFP51_11850.
2. Prephytoene diphosphate <=> 15-cis-Phytoene. Prephytoene diphosphate <=> Diphosphate + 15-cis-Phytoene (R04218, EC 2.5.1.32). Catalysed by 15-cis-phytoene synthase: HFP51_11850.
3. 15-cis-Phytoene <=> 15,9'-dicis-Phytofluene. Reaction R09653.
4. 15,9'-dicis-Phytofluene <=> 9,15,9'-tricis-zeta-Carotene. Reaction R09654.
5. 9,15,9'-tricis-zeta-Carotene <=> 9,9'-dicis-zeta-Carotene. Reaction R09655.
6. 9,9'-dicis-zeta-Carotene <=> 7,9,9'-tricis-Neurosporene. Reaction R09656.
7. 7,9,9'-tricis-Neurosporene <=> 7,9,7',9'-tetracis-Lycopene. Reaction R09658.
8. 7,9,7',9'-tetracis-Lycopene <=> Lycopene. Reaction R07512.
9. From the product of step 2: 15-cis-Phytoene <=> all-trans-Phytofluene. 15-cis-Phytoene + Acceptor <=> all-trans-Phytofluene + Reduced acceptor (R09692, EC 1.3.99.28, 1.3.99.29, 1.3.99.31). Catalysed by phytoene desaturase: HFP51_11845.
10. all-trans-Phytofluene <=> all-trans-zeta-Carotene. all-trans-Phytofluene + Acceptor <=> all-trans-zeta-Carotene + Reduced acceptor (R04787, EC 1.3.99.28, 1.3.99.29, 1.3.99.31). Catalysed by phytoene desaturase: HFP51_11845.
11. all-trans-zeta-Carotene <=> all-trans-Neurosporene. all-trans-zeta-Carotene + Reduced acceptor + Oxygen <=> all-trans-Neurosporene + 2 H2O + Acceptor (R04798, EC 1.3.99.26, 1.3.99.28, 1.3.99.31). Catalysed by phytoene desaturase: HFP51_11845.
12. all-trans-Neurosporene <=> Lycopene. all-trans-Neurosporene + Reduced acceptor + Oxygen <=> Lycopene + Acceptor + 2 H2O (R04800, EC 1.3.99.26, 1.3.99.31). Catalysed by phytoene desaturase: HFP51_11845.

Leucine biosynthesis, 2-oxoisovalerate => 2-oxoisocaproate (module M00432, complete in this genome)
1. 3-Methyl-2-oxobutanoic acid + Acetyl-CoA <=> alpha-Isopropylmalate. alpha-Isopropylmalate + CoA <=> Acetyl-CoA + 3-Methyl-2-oxobutanoic acid + H2O (R01213, EC 2.3.3.13). Catalysed by 2-isopropylmalate synthase: leuA (HFP51_03030).
2. alpha-Isopropylmalate <=> (2R,3S)-3-Isopropylmalate. alpha-Isopropylmalate <=> 2-Isopropylmaleate + H2O (R03968, EC 4.2.1.33). Catalysed by 3-isopropylmalate/(R)-2-methylmalate dehydratase large subunit: leuC (HFP51_06985), HFP51_13245; 3-isopropylmalate/(R)-2-methylmalate dehydratase small subunit: leuD (HFP51_06975), leuD (HFP51_13240). Then: (2R,3S)-3-Isopropylmalate <=> 2-Isopropylmaleate + H2O (R04001, EC 4.2.1.33). Catalysed by 3-isopropylmalate/(R)-2-methylmalate dehydratase large subunit: leuC, HFP51_13245; 3-isopropylmalate/(R)-2-methylmalate dehydratase small subunit: leuD.
3. (2R,3S)-3-Isopropylmalate => 4-Methyl-2-oxopentanoate. (2R,3S)-3-Isopropylmalate + NAD+ <=> (2S)-2-Isopropyl-3-oxosuccinate + NADH + H+ (R04426, EC 1.1.1.85). Catalysed by 3-isopropylmalate dehydrogenase: leuB (HFP51_06335). Then: 4-Methyl-2-oxopentanoate + CO2 <=> (2S)-2-Isopropyl-3-oxosuccinate (R01652). Non-enzymatic.

dTDP-L-Rha biosynthesis, Glc-1P => dTDP-L-Rha (module M00793, complete in this genome)
1. D-Glucose 1-phosphate <=> dTDP-glucose. dTTP + D-Glucose 1-phosphate <=> Diphosphate + dTDP-glucose (R02328, EC 2.7.7.24). Catalysed by glucose-1-phosphate thymidylyltransferase: rfbA (HFP51_03600).
2. dTDP-glucose <=> dTDP-4-oxo-6-deoxy-D-glucose. dTDP-glucose <=> dTDP-4-oxo-6-deoxy-D-glucose + H2O (R06513, EC 4.2.1.46). Catalysed by dTDP-glucose 4,6-dehydratase: rfbB (HFP51_03585).
3. dTDP-4-oxo-6-deoxy-D-glucose <=> dTDP-4-dehydro-beta-L-rhamnose (R06514, EC 5.1.3.13). Catalysed by dTDP-4-dehydrorhamnose 3,5-epimerase: rfbC (HFP51_03595).
4. dTDP-4-dehydro-beta-L-rhamnose <=> dTDP-L-rhamnose. dTDP-L-rhamnose + NADP+ <=> dTDP-4-dehydro-beta-L-rhamnose + NADPH + H+ (R02777, EC 1.1.1.133). Catalysed by dTDP-4-dehydrorhamnose reductase: rfbD (HFP51_03590).

Zeaxanthin biosynthesis, lycopene => beta-carotene => zeaxanthin (module M01045, complete in this genome)
1. Lycopene <=> gamma-Carotene (R05341, EC 5.5.1.19). Catalysed by lycopene beta-cyclase: crtY (HFP51_11840).
2. gamma-Carotene <=> beta-Carotene (R03824, EC 5.5.1.19). Catalysed by lycopene beta-cyclase: crtY.
3. beta-Carotene <=> beta-Cryptoxanthin. beta-Carotene + 2 Reduced ferredoxin + H+ + Oxygen <=> beta-Cryptoxanthin + 2 Oxidized ferredoxin + H2O (R07558, EC 1.14.15.24). Catalysed by beta-carotene 3-hydroxylase: HFP51_11865.
4. beta-Cryptoxanthin <=> Zeaxanthin. beta-Cryptoxanthin + 2 Reduced ferredoxin + H+ + Oxygen <=> Zeaxanthin + 2 Oxidized ferredoxin + H2O (R07559, EC 1.14.15.24). Catalysed by beta-carotene 3-hydroxylase: HFP51_11865.

Phenylalanine biosynthesis, chorismate => phenylpyruvate => phenylalanine (module M00024, complete in this genome)
1. Chorismate <=> Prephenate (R01715, EC 5.4.99.5). Catalysed by chorismate mutase: HFP51_12455; chorismate mutase / prephenate dehydratase: HFP51_09195.
2. Prephenate <=> Phenylpyruvate. Prephenate <=> Phenylpyruvate + H2O + CO2 (R01373, EC 4.2.1.51). Catalysed by chorismate mutase / prephenate dehydratase: HFP51_09195.
3. Phenylpyruvate <=> L-Phenylalanine. L-Phenylalanine + 2-Oxoglutarate <=> Phenylpyruvate + L-Glutamate (R00694, EC 2.6.1.57, 2.6.1.9). Catalysed by histidinol-phosphate aminotransferase: HFP51_11080; aromatic-amino-acid transaminase: HFP51_09200.

Tyrosine biosynthesis, chorismate => arogenate => tyrosine (module M00040, complete in this genome)
1. Chorismate <=> Prephenate. Reaction R01715 (HFP51_12455, HFP51_09195), as in step 1 of module M00024.
2. Prephenate <=> L-Arogenate. Oxaloacetate + L-Arogenate <=> L-Aspartate + Prephenate (R01731, EC 2.6.1.57). Catalysed by aromatic-amino-acid transaminase: HFP51_09200.
3. L-Arogenate <=> L-Tyrosine. L-Arogenate + NAD+ <=> L-Tyrosine + CO2 + NADH + H+ (R00732, EC 1.3.1.43). Catalysed by cyclohexadieny/prephenate dehydrogenase: HFP51_09190.

Cysteine biosynthesis, serine => cysteine (module M00021, complete in this genome)
1. L-Serine <=> O-Acetyl-L-serine. L-Serine + Acetyl-CoA <=> O-Acetyl-L-serine + CoA (R00586, EC 2.3.1.30). Catalysed by serine O-acetyltransferase: HFP51_06800.
2. O-Acetyl-L-serine + Hydrogen sulfide <=> L-Cysteine. O-Acetyl-L-serine + Hydrogen sulfide <=> L-Cysteine + Acetate (R00897, EC 2.5.1.47). Catalysed by cysteine synthase: cysK (HFP51_03730), HFP51_13220, HFP51_14560.

Riboflavin biosynthesis, plants and bacteria, GTP => riboflavin/FMN/FAD (module M00125, partly present)
1. GTP <=> 2,5-Diamino-6-(5-phospho-D-ribosylamino)pyrimidin-4(3H)-one. GTP + 4 H2O <=> Formate + 2,5-Diamino-6-(5-phospho-D-ribosylamino)pyrimidin-4(3H)-one + 2 Orthophosphate (R00425, EC 3.5.4.25). Catalysed by GTP cyclohydrolase II: ribA (HFP51_11345); 3,4-dihydroxy 2-butanone 4-phosphate synthase / GTP cyclohydrolase II: ribB (HFP51_10955).
2. 2,5-Diamino-6-(5-phospho-D-ribosylamino)pyrimidin-4(3H)-one <=> 5-Amino-6-(5'-phosphoribosylamino)uracil. 2,5-Diamino-6-(5-phospho-D-ribosylamino)pyrimidin-4(3H)-one + H2O <=> 5-Amino-6-(5'-phosphoribosylamino)uracil + Ammonia (R03459, EC 3.5.4.26). Catalysed by diaminohydroxyphosphoribosylaminopyrimidine deaminase / 5-amino-6-(5-phosphoribosylamino)uracil reductase: ribD (HFP51_10965).
3. 5-Amino-6-(5'-phosphoribosylamino)uracil <=> 5-Amino-6-(5'-phospho-D-ribitylamino)uracil. 5-Amino-6-(5'-phospho-D-ribitylamino)uracil + NADP+ <=> 5-Amino-6-(5'-phosphoribosylamino)uracil + NADPH + H+ (R03458, EC 1.1.1.193). Catalysed by diaminohydroxyphosphoribosylaminopyrimidine deaminase / 5-amino-6-(5-phosphoribosylamino)uracil reductase: ribD.
4. 5-Amino-6-(5'-phospho-D-ribitylamino)uracil <=> 5-Amino-6-(1-D-ribitylamino)uracil. Reaction R07280.
5. New starting compound: D-Ribulose 5-phosphate <=> L-3,4-Dihydroxybutan-2-one 4-phosphate. D-Ribulose 5-phosphate <=> L-3,4-Dihydroxybutan-2-one 4-phosphate + Formate (R07281, EC 4.1.99.12). Catalysed by 3,4-dihydroxy 2-butanone 4-phosphate synthase / GTP cyclohydrolase II: ribB.
6. 5-Amino-6-(1-D-ribitylamino)uracil + L-3,4-Dihydroxybutan-2-one 4-phosphate <=> 6,7-Dimethyl-8-(D-ribityl)lumazine. 5-Amino-6-(1-D-ribitylamino)uracil + L-3,4-Dihydroxybutan-2-one 4-phosphate <=> 6,7-Dimethyl-8-(D-ribityl)lumazine + 2 H2O + Orthophosphate (R04457, EC 2.5.1.78). Catalysed by 6,7-dimethyl-8-ribityllumazine synthase: HFP51_10950.
7. 6,7-Dimethyl-8-(D-ribityl)lumazine <=> Riboflavin. 2 6,7-Dimethyl-8-(D-ribityl)lumazine <=> Riboflavin + 5-Amino-6-(1-D-ribitylamino)uracil (R00066, EC 2.5.1.9). Catalysed by riboflavin synthase: HFP51_10960.
8. Riboflavin <=> FMN. ATP + Riboflavin <=> ADP + FMN (R00549, EC 2.7.1.26). Catalysed by riboflavin kinase / FMN adenylyltransferase: HFP51_00820.
9. FMN <=> FAD. ATP + FMN <=> Diphosphate + FAD (R00161, EC 2.7.7.2). Catalysed by riboflavin kinase / FMN adenylyltransferase: HFP51_00820.

Heme biosynthesis, plants and bacteria, glutamate => heme (module M00121, partly present)
1. L-Glutamate <=> L-Glutamyl-tRNA(Glu). tRNA(Glu) + L-Glutamate + ATP <=> L-Glutamyl-tRNA(Glu) + Diphosphate + AMP (R05578, EC 6.1.1.17). Catalysed by glutamyl-tRNA synthetase: HFP51_05460, HFP51_10990.
2. L-Glutamyl-tRNA(Glu) <=> (S)-4-Amino-5-oxopentanoate. Reaction R04109.
3. (S)-4-Amino-5-oxopentanoate <=> 5-Aminolevulinate. Reaction R02272.
4. 5-Aminolevulinate <=> Porphobilinogen. 2 5-Aminolevulinate <=> Porphobilinogen + 2 H2O (R00036, EC 4.2.1.24). Catalysed by porphobilinogen synthase: hemB (HFP51_03550).
5. Porphobilinogen <=> Hydroxymethylbilane. 4 Porphobilinogen + H2O <=> Hydroxymethylbilane + 4 Ammonia (R00084, EC 2.5.1.61). Catalysed by hydroxymethylbilane synthase: hemC (HFP51_11480).
6. Hydroxymethylbilane <=> Uroporphyrinogen III. Hydroxymethylbilane <=> Uroporphyrinogen III + H2O (R03165, EC 4.2.1.75). Catalysed by uroporphyrinogen-III synthase: HFP51_11475.
7. Uroporphyrinogen III <=> Coproporphyrinogen III. Uroporphyrinogen III <=> Coproporphyrinogen III + 4 CO2 (R03197, EC 4.1.1.37). Catalysed by uroporphyrinogen decarboxylase: HFP51_11240.
8. Coproporphyrinogen III <=> Protoporphyrinogen IX. Coproporphyrinogen III + Oxygen <=> Protoporphyrinogen IX + 2 CO2 + 2 H2O (R03220, EC 1.3.3.3). Catalysed by coproporphyrinogen III oxidase: hemF (HFP51_06225). Alternatively: Coproporphyrinogen III + 2 S-Adenosyl-L-methionine <=> Protoporphyrinogen IX + 2 CO2 + 2 L-Methionine + 2 5'-Deoxyadenosine (R06895, EC 1.3.98.3). Catalysed by oxygen-independent coproporphyrinogen III oxidase: hemN (HFP51_00530).
9. Protoporphyrinogen IX => Protoporphyrin. Protoporphyrinogen IX + 3 Acceptor <=> Protoporphyrin + 3 Reduced acceptor (R12605, EC 1.3.99.-). Catalysed by protoporphyrinogen IX oxidase: HFP51_11245.
10. Protoporphyrin <=> Heme. Protoporphyrin + Fe2+ <=> Heme + 2 H+ (R00310, EC 4.98.1.1). Catalysed by protoporphyrin/coproporphyrin ferrochelatase: HFP51_13025.

C5 isoprenoid biosynthesis, non-mevalonate pathway (module M00096, partly present)
1. D-Glyceraldehyde 3-phosphate + Pyruvate <=> 1-Deoxy-D-xylulose 5-phosphate. Pyruvate + D-Glyceraldehyde 3-phosphate <=> 1-Deoxy-D-xylulose 5-phosphate + CO2 (R05636, EC 2.2.1.7). Catalysed by 1-deoxy-D-xylulose-5-phosphate synthase: HFP51_01650.
2. 1-Deoxy-D-xylulose 5-phosphate <=> 2-C-Methyl-D-erythritol 4-phosphate. 2-C-Methyl-D-erythritol 4-phosphate + NADP+ <=> 1-Deoxy-D-xylulose 5-phosphate + NADPH + H+ (R05688, EC 1.1.1.267). Catalysed by 1-deoxy-D-xylulose-5-phosphate reductoisomerase: HFP51_04340.
3. 2-C-Methyl-D-erythritol 4-phosphate <=> 4-(Cytidine 5'-diphospho)-2-C-methyl-D-erythritol. 2-C-Methyl-D-erythritol 4-phosphate + CTP <=> 4-(Cytidine 5'-diphospho)-2-C-methyl-D-erythritol + Diphosphate (R05633, EC 2.7.7.60). Catalysed by 2-C-methyl-D-erythritol 4-phosphate cytidylyltransferase / 2-C-methyl-D-erythritol 2,4-cyclodiphosphate synthase: HFP51_04480.
4. 4-(Cytidine 5'-diphospho)-2-C-methyl-D-erythritol <=> 2-Phospho-4-(cytidine 5'-diphospho)-2-C-methyl-D-erythritol. 4-(Cytidine 5'-diphospho)-2-C-methyl-D-erythritol + ATP <=> 2-Phospho-4-(cytidine 5'-diphospho)-2-C-methyl-D-erythritol + ADP (R05634, EC 2.7.1.148). Catalysed by 4-diphosphocytidyl-2-C-methyl-D-erythritol kinase: HFP51_05280.
5. 2-Phospho-4-(cytidine 5'-diphospho)-2-C-methyl-D-erythritol <=> 2-C-Methyl-D-erythritol 2,4-cyclodiphosphate. 2-Phospho-4-(cytidine 5'-diphospho)-2-C-methyl-D-erythritol <=> 2-C-Methyl-D-erythritol 2,4-cyclodiphosphate + CMP (R05637, EC 4.6.1.12). Catalysed by 2-C-methyl-D-erythritol 4-phosphate cytidylyltransferase / 2-C-methyl-D-erythritol 2,4-cyclodiphosphate synthase: HFP51_04480.
6. 2-C-Methyl-D-erythritol 2,4-cyclodiphosphate <=> 1-Hydroxy-2-methyl-2-butenyl 4-diphosphate. 2-C-Methyl-D-erythritol 2,4-cyclodiphosphate + 2 Reduced ferredoxin <=> 1-Hydroxy-2-methyl-2-butenyl 4-diphosphate + H2O + 2 Oxidized ferredoxin (R08689, EC 1.17.7.1). Catalysed by (E)-4-hydroxy-3-methylbut-2-enyl-diphosphate synthase: ispG (HFP51_10270). Alternatively: 1-Hydroxy-2-methyl-2-butenyl 4-diphosphate + H2O + Oxidized flavodoxin <=> 2-C-Methyl-D-erythritol 2,4-cyclodiphosphate + Reduced flavodoxin (R10859, EC 1.17.7.3). Catalysed by (E)-4-hydroxy-3-methylbut-2-enyl-diphosphate synthase: ispG.
7. 1-Hydroxy-2-methyl-2-butenyl 4-diphosphate <=> Isopentenyl diphosphate. 1-Hydroxy-2-methyl-2-butenyl 4-diphosphate + 2 Reduced ferredoxin + 2 H+ <=> Isopentenyl diphosphate + 2 Oxidized ferredoxin + H2O (R05884, EC 1.17.7.4). Catalysed by 4-hydroxy-3-methylbut-2-en-1-yl diphosphate reductase: ispH (HFP51_06065).
8. Isopentenyl diphosphate <=> Dimethylallyl diphosphate. Reaction R01123.

Lysine biosynthesis, DAP aminotransferase pathway, aspartate => lysine (module M00527, partly present)
1. L-Aspartate <=> 4-Phospho-L-aspartate. Reaction R00480 (HFP51_07780), as in step 1 of module M00018.
2. 4-Phospho-L-aspartate <=> L-Aspartate 4-semialdehyde. Reaction R02291 (HFP51_04985), as in step 2 of module M00018.
3. L-Aspartate 4-semialdehyde <=> (2S,4S)-4-Hydroxy-2,3,4,5-tetrahydrodipicolinate. L-Aspartate 4-semialdehyde + Pyruvate <=> (2S,4S)-4-Hydroxy-2,3,4,5-tetrahydrodipicolinate + H2O (R10147, EC 4.3.3.7). Catalysed by 4-hydroxy-tetrahydrodipicolinate synthase: HFP51_04240.
4. (2S,4S)-4-Hydroxy-2,3,4,5-tetrahydrodipicolinate <=> 2,3,4,5-Tetrahydrodipicolinate. 2,3,4,5-Tetrahydrodipicolinate + NAD+ + H2O <=> (2S,4S)-4-Hydroxy-2,3,4,5-tetrahydrodipicolinate + NADH + H+ (R04198, EC 1.17.1.8). Catalysed by 4-hydroxy-tetrahydrodipicolinate reductase: HFP51_07615. Alternatively: 2,3,4,5-Tetrahydrodipicolinate + NADP+ + H2O <=> (2S,4S)-4-Hydroxy-2,3,4,5-tetrahydrodipicolinate + NADPH + H+ (R04199, EC 1.17.1.8). Catalysed by 4-hydroxy-tetrahydrodipicolinate reductase: HFP51_07615.
5. 2,3,4,5-Tetrahydrodipicolinate <=> LL-2,6-Diaminoheptanedioate. Reaction R07613.
6. LL-2,6-Diaminoheptanedioate <=> meso-2,6-Diaminoheptanedioate (R02735, EC 5.1.1.7). Catalysed by diaminopimelate epimerase: HFP51_05025.
7. meso-2,6-Diaminoheptanedioate <=> L-Lysine. meso-2,6-Diaminoheptanedioate <=> L-Lysine + CO2 (R00451, EC 4.1.1.20). Catalysed by diaminopimelate decarboxylase: HFP51_03960, lysA (HFP51_10710).

Ubiquinone biosynthesis, prokaryotes, chorismate (+ polyprenyl-PP) => ubiquinol (module M00117, partly present)
1. Chorismate <=> 4-Hydroxybenzoate. Reaction R01302.
2. 4-Hydroxybenzoate + all-trans-Polyprenyl diphosphate <=> 4-Hydroxy-3-polyprenylbenzoate. all-trans-Polyprenyl diphosphate + 4-Hydroxybenzoate <=> 4-Hydroxy-3-polyprenylbenzoate + Diphosphate (R05000, EC 2.5.1.39). Catalysed by 4-hydroxybenzoate polyprenyltransferase: HFP51_00695.
3. 4-Hydroxy-3-polyprenylbenzoate <=> 2-Polyprenylphenol. Reaction R04985.
4. 2-Polyprenylphenol <=> 2-Polyprenyl-6-hydroxyphenol. Reaction R08768.
5. 2-Polyprenyl-6-hydroxyphenol <=> 2-Polyprenyl-6-methoxyphenol. 2-Polyprenyl-6-hydroxyphenol + S-Adenosyl-L-methionine <=> 2-Polyprenyl-6-methoxyphenol + S-Adenosyl-L-homocysteine (R08769, EC 2.1.1.222). Catalysed by 2-polyprenyl-6-hydroxyphenyl methylase / 3-demethylubiquinone-9 3-methyltransferase: ubiG (HFP51_07775).
6. 2-Polyprenyl-6-methoxyphenol <=> 2-Methoxy-6-all-trans-polyprenyl-1,4-benzoquinol. 2-Polyprenyl-6-methoxyphenol + Oxygen <=> 2-Methoxy-6-all-trans-polyprenyl-1,4-benzoquinol + H2O (R12658, EC 1.14.13.-). Catalysed by 2-octaprenyl-6-methoxyphenol hydroxylase: HFP51_11365.
7. 2-Methoxy-6-all-trans-polyprenyl-1,4-benzoquinol <=> 5-Methoxy-2-methyl-3-(all-trans-polyprenyl)benzene-1,4-diol. S-Adenosyl-L-methionine + 2-Methoxy-6-all-trans-polyprenyl-1,4-benzoquinol <=> S-Adenosyl-L-homocysteine + 5-Methoxy-2-methyl-3-(all-trans-polyprenyl)benzene-1,4-diol (R09737, EC 2.1.1.201). Catalysed by demethylmenaquinone methyltransferase / 2-methoxy-6-polyprenyl-1,4-benzoquinol methylase: HFP51_05825.
8. 5-Methoxy-2-methyl-3-(all-trans-polyprenyl)benzene-1,4-diol <=> 3-Demethylubiquinol. 5-Methoxy-2-methyl-3-(all-trans-polyprenyl)benzene-1,4-diol + Reduced acceptor + Oxygen <=> 3-Demethylubiquinol + Acceptor + H2O (R12067, EC 1.14.99.60). Catalysed by 3-demethoxyubiquinol 3-hydroxylase: HFP51_07880.
9. 3-Demethylubiquinol <=> Ubiquinol. S-Adenosyl-L-methionine + 3-Demethylubiquinol <=> S-Adenosyl-L-homocysteine + Ubiquinol (R12657, EC 2.1.1.64). Catalysed by 2-polyprenyl-6-hydroxyphenyl methylase / 3-demethylubiquinone-9 3-methyltransferase: ubiG.

Siroheme biosynthesis, glutamyl-tRNA => siroheme (module M00846, partly present)
1. L-Glutamyl-tRNA(Glu) <=> (S)-4-Amino-5-oxopentanoate. Reaction R04109.
2. (S)-4-Amino-5-oxopentanoate <=> 5-Aminolevulinate. Reaction R02272.
3. 5-Aminolevulinate <=> Porphobilinogen. Reaction R00036 (hemB), as in step 4 of module M00121.
4. Porphobilinogen <=> Hydroxymethylbilane. Reaction R00084 (hemC), as in step 5 of module M00121.
5. Hydroxymethylbilane <=> Uroporphyrinogen III. Reaction R03165 (HFP51_11475), as in step 6 of module M00121.
6. Uroporphyrinogen III <=> Precorrin 2. 2 S-Adenosyl-L-methionine + Uroporphyrinogen III <=> 2 S-Adenosyl-L-homocysteine + Precorrin 2 (R03194, EC 2.1.1.107). Catalysed by uroporphyrin-III C-methyltransferase / precorrin-2 dehydrogenase / sirohydrochlorin ferrochelatase: HFP51_10700; uroporphyrin-III C-methyltransferase: cobA (HFP51_03160).
7. Precorrin 2 <=> Sirohydrochlorin. Precorrin 2 + NAD+ <=> Sirohydrochlorin + NADH + H+ (R03947, EC 1.3.1.76). Catalysed by uroporphyrin-III C-methyltransferase / precorrin-2 dehydrogenase / sirohydrochlorin ferrochelatase: HFP51_10700.
8. Sirohydrochlorin <=> Siroheme. Siroheme + 2 H+ <=> Fe2+ + Sirohydrochlorin (R02864, EC 4.99.1.4). Catalysed by uroporphyrin-III C-methyltransferase / precorrin-2 dehydrogenase / sirohydrochlorin ferrochelatase: HFP51_10700.

Ornithine-ammonia cycle (module M00978, partly present)
1. Ammonia <=> L-Glutamine. ATP + L-Glutamate + Ammonia <=> ADP + Orthophosphate + L-Glutamine (R00253, EC 6.3.1.2). Catalysed by glutamine synthetase: glnA (HFP51_01505).
2. L-Glutamine <=> Carbamoyl phosphate. 2 ATP + L-Glutamine + HCO3- + H2O <=> 2 ADP + Orthophosphate + L-Glutamate + Carbamoyl phosphate (R00575, EC 6.3.5.5). Catalysed by carbamoyl-phosphate synthase large subunit: carB (HFP51_04730); carbamoyl-phosphate synthase small subunit: carA (HFP51_04740).
3. Carbamoyl phosphate <=> L-Citrulline. Carbamoyl phosphate + L-Ornithine <=> Orthophosphate + L-Citrulline (R01398, EC 2.1.3.3). Catalysed by ornithine carbamoyltransferase: argF (HFP51_06280).
4. L-Citrulline <=> N-(L-Arginino)succinate. ATP + L-Citrulline + L-Aspartate <=> AMP + Diphosphate + N-(L-Arginino)succinate (R01954, EC 6.3.4.5). Catalysed by argininosuccinate synthase: HFP51_10580.
5. N-(L-Arginino)succinate <=> L-Arginine. N-(L-Arginino)succinate <=> Fumarate + L-Arginine (R01086, EC 4.3.2.1). Catalysed by argininosuccinate lyase: argH (HFP51_10720).
6. L-Arginine <=> CO2 + Ammonia. Reaction R13308.

Pantothenate biosynthesis, valine/L-aspartate => pantothenate (module M00119, partly present)
1. L-Valine <=> 3-Methyl-2-oxobutanoic acid. Reaction R01214 (HFP51_01690, HFP51_14190), as in step 5 of module M00019.
2. 3-Methyl-2-oxobutanoic acid <=> 2-Dehydropantoate. 5,10-Methylenetetrahydrofolate + 3-Methyl-2-oxobutanoic acid + H2O <=> Tetrahydrofolate + 2-Dehydropantoate (R01226, EC 2.1.2.11). Catalysed by 3-methyl-2-oxobutanoate hydroxymethyltransferase: panB (HFP51_14465).
3. 2-Dehydropantoate <=> (R)-Pantoate. Reaction R02472.
4. New starting compound: L-Aspartate <=> beta-Alanine. Reaction R00489.
5. (R)-Pantoate + beta-Alanine <=> Pantothenate. ATP + (R)-Pantoate + beta-Alanine <=> AMP + Diphosphate + Pantothenate (R02473, EC 6.3.2.1). Catalysed by pantoate--beta-alanine ligase: HFP51_09115.

C10-C20 isoprenoid biosynthesis, bacteria (module M00364, partly present)
1. Dimethylallyl diphosphate + Isopentenyl diphosphate <=> Geranyl diphosphate. Dimethylallyl diphosphate + Isopentenyl diphosphate <=> Diphosphate + Geranyl diphosphate (R01658, EC 2.5.1.1). Catalysed by farnesyl diphosphate synthase: HFP51_02130.
2. Geranyl diphosphate + Isopentenyl diphosphate <=> trans,trans-Farnesyl diphosphate. Geranyl diphosphate + Isopentenyl diphosphate <=> Diphosphate + trans,trans-Farnesyl diphosphate (R02003, EC 2.5.1.10). Catalysed by farnesyl diphosphate synthase: HFP51_02130.
3. trans,trans-Farnesyl diphosphate + Isopentenyl diphosphate <=> Geranylgeranyl diphosphate. Reaction R02061.

Lutein biosynthesis, plants, lycopene => lutein (module M01040, partly present)
1. Lycopene <=> delta-Carotene. Reaction R06963.
2. delta-Carotene <=> alpha-Carotene (R06962, EC 5.5.1.19). Catalysed by lycopene beta-cyclase: crtY.
3. alpha-Carotene <=> Zeinoxanthin. alpha-Carotene + 2 Reduced ferredoxin + H+ + Oxygen <=> Zeinoxanthin + 2 Oxidized ferredoxin + H2O (R07530, EC 1.14.15.24). Catalysed by beta-carotene 3-hydroxylase: HFP51_11865.
4. Zeinoxanthin <=> Lutein. Reaction R07531.

Further reactions
* 3-Oxo-OPC8-CoA <=> OPC6-CoA. OPC6-CoA + Acetyl-CoA <=> CoA + 3-Oxo-OPC8-CoA (R07891, EC 2.3.1.16). Catalysed by acetyl-CoA acyltransferase: HFP51_01400, HFP51_02200, HFP51_10005.
* 3-Oxo-OPC6-CoA <=> OPC4-CoA. OPC4-CoA + Acetyl-CoA <=> CoA + 3-Oxo-OPC6-CoA (R07895, EC 2.3.1.16). Catalysed by acetyl-CoA acyltransferase: HFP51_01400, HFP51_02200, HFP51_10005.
* 3-Oxo-OPC4-CoA <=> (+)-7-Isojasmonic acid CoA. (+)-7-Isojasmonic acid CoA + Acetyl-CoA <=> CoA + 3-Oxo-OPC4-CoA (R07899, EC 2.3.1.16). Catalysed by acetyl-CoA acyltransferase: HFP51_01400, HFP51_02200, HFP51_10005.
* Acetyl-CoA <=> Acetoacetyl-CoA. 2 Acetyl-CoA <=> CoA + Acetoacetyl-CoA (R00238, EC 2.3.1.16, 2.3.1.9). Catalysed by acetyl-CoA C-acetyltransferase: HFP51_01400, HFP51_02200, HFP51_06610, HFP51_07390, HFP51_07465, HFP51_10005, HFP51_13505, HFP51_13835.
* 2-Phosphoglycolate <=> Glycolate. 2-Phosphoglycolate + H2O <=> Glycolate + Orthophosphate (R01334, EC 3.1.3.18). Catalysed by phosphoglycolate phosphatase: HFP51_06730, HFP51_12045.
* Hydrogen peroxide <=> Oxygen. 2 Hydrogen peroxide <=> Oxygen + 2 H2O (R00009, EC 1.11.1.6). Catalysed by catalase: HFP51_07300.
* Glycine <=> L-Serine. 5,10-Methylenetetrahydrofolate + Glycine + H2O <=> Tetrahydrofolate + L-Serine (R00945, EC 2.1.2.1). Catalysed by glycine hydroxymethyltransferase: HFP51_05905.
* Hydroxypyruvate <=> D-Glycerate. D-Glycerate + NAD+ <=> Hydroxypyruvate + NADH + H+ (R01388, EC 1.1.1.26). Catalysed by glyoxylate reductase: HFP51_03210.
* Glycine <=> Ammonia. Glycine + Tetrahydrofolate + NAD+ <=> 5,10-Methylenetetrahydrofolate + Ammonia + CO2 + NADH + H+ (R01221, EC 1.4.1.27). Catalysed by glycine cleavage system P protein (glycine dehydrogenase) subunit 1: HFP51_06040; glycine cleavage system P protein (glycine dehydrogenase) subunit 2: HFP51_06035; dihydrolipoyl dehydrogenase: lpdA (HFP51_08355), lpdA (HFP51_14170); glycine cleavage system T protein (aminomethyltransferase): gcvT (HFP51_06050); glycine cleavage system H protein: gcvH (HFP51_06045).
* Demethylmenaquinol <=> Menaquinol. Demethylmenaquinol + S-Adenosyl-L-methionine <=> Menaquinol + S-Adenosyl-L-homocysteine (R09736, EC 2.1.1.163). Catalysed by demethylmenaquinone methyltransferase / 2-methoxy-6-polyprenyl-1,4-benzoquinol methylase: HFP51_05825.
* D-Fructose 6-phosphate <=> D-Mannose 6-phosphate. D-Mannose 6-phosphate <=> D-Fructose 6-phosphate (R00772, EC 5.3.1.8). Catalysed by mannose-6-phosphate isomerase: HFP51_12475; mannose-1-phosphate guanylyltransferase / mannose-6-phosphate isomerase: HFP51_12345.
* D-Mannose 6-phosphate <=> D-Mannose 1-phosphate (R01818, EC 5.4.2.8). Catalysed by phosphomannomutase: HFP51_09130.
* D-Mannose 1-phosphate <=> GDP-mannose. GTP + D-Mannose 1-phosphate <=> Diphosphate + GDP-mannose (R00885, EC 2.7.7.13). Catalysed by mannose-1-phosphate guanylyltransferase / mannose-6-phosphate isomerase: HFP51_12345.
* Glycine <=> 5-Aminolevulinate. Succinyl-CoA + Glycine <=> 5-Aminolevulinate + CoA + CO2 (R00830, EC 2.3.1.37). Catalysed by 5-aminolevulinate synthase: hemA (HFP51_05890).
* Anthraniloyl-CoA <=> 2-Methylquinolin-4-ol. Anthraniloyl-CoA + 2 Malonyl-CoA <=> 2-Methylquinolin-4-ol + 3 CO2 + 3 CoA (R12049, EC 2.3.1.-). Catalysed by acyl carrier protein: HFP51_02735.
* Indoleglycerol phosphate <=> Indole. Indoleglycerol phosphate <=> Indole + D-Glyceraldehyde 3-phosphate (R02340, EC 4.2.1.20). Catalysed by tryptophan synthase alpha chain: HFP51_03785; tryptophan synthase beta chain: trpB.
* L-Methionine <=> S-Adenosyl-L-methionine. Orthophosphate + Diphosphate + S-Adenosyl-L-methionine <=> ATP + L-Methionine + H2O (R00177, EC 2.5.1.6). Catalysed by S-adenosylmethionine synthetase: HFP51_08665.
